One subsystem of Lactobacillus casei strain Lc1542 (Tjmoutinho/Lactobacillus), a genome-scale metabolic model of Lacticaseibacillus casei: 10 reactions and 12 genes.
The model file names no subsystems; reactions are grouped by the subsystem or pathway that their identifiers have in BiGG, VMH, KEGG or MetaCyc, so a group may be only a fragment of its pathway.

1. L-ribulose-5-phosphate 4-epimerase, EC 5.1.3.4
   L-ribulose-5-phosphate <=> D-Xylulose5-phosphate  (cytosol)
   Genes: 1582__SBML_DOT0SBML_DOT__peg_._2900

2. ATP:D-ribulose 5-phosphotransferase, EC 2.7.1.16, 2.7.1.47
   ATP + D-Ribulose <=> ADP + H+ + D-Ribulose5-phosphate  (cytosol)
   Genes: 1582__SBML_DOT0SBML_DOT__peg_._994

3. D-xylose aldose-ketose-isomerase, EC 5.3.1.5
   Xylose <=> D-Lyxulose  (cytosol)
   Genes: 1582__SBML_DOT0SBML_DOT__peg_._1448 or 1582__SBML_DOT0SBML_DOT__peg_._1509

4. UTP:alpha-D-glucose-1-phosphate uridylyltransferase, EC 2.7.7.9
   UTP + Glucose-1-phosphate <=> PPi + UDP-glucose  (cytosol)
   Genes: 1582__SBML_DOT0SBML_DOT__peg_._243

5. rxn05122, EC 3.2.1.67
   H2O + Digalacturonate <=> 2 D-Galacturonate  (cytosol)
   Genes: 1582__SBML_DOT0SBML_DOT__peg_._2247

6. 2-Dehydro-3-deoxy-D-gluconate:NAD+ 5-oxidoreductase, EC 1.1.1.125, 1.1.1.127
   NAD + 2-keto-3-deoxygluconate <=> NADH + H+ + 2,5-Diketo-3-deoxy-D-gluconate  (cytosol)
   Genes: 1582__SBML_DOT0SBML_DOT__peg_._721 or 1582__SBML_DOT0SBML_DOT__peg_._721

7. L-ribulose-5-phosphate 3-epimerase, EC 5.-.-.-, 5.1.3.1, 5.1.3.22
   L-ribulose-5-phosphate <=> L-Xylulose 5-phosphate  (cytosol)
   Genes: 1582__SBML_DOT0SBML_DOT__peg_._1050 or 1582__SBML_DOT0SBML_DOT__peg_._1401

8. L-Arabitol:NADP+ 1-oxidoreductase, EC 1.1.1.21
   NADP + L-Lyxitol <=> NADPH + H+ + L-Arabinose  (cytosol)
   Genes: 1582__SBML_DOT0SBML_DOT__peg_._603

9. L-Arabinose aldose-ketose-isomerase, EC 5.3.1.4
   L-Arabinose <=> L-Ribulose  (cytosol)
   Genes: 1582__SBML_DOT0SBML_DOT__peg_._1562

10. L-xylulose 1-phosphate glycolaldehyde-lyase (glycerone-phosphate-forming), EC 4.1.2.19
   L-Xylulose 1-phosphate <=> Glycerone-phosphate + Glycolaldehyde  (cytosol)
   Genes: 1582__SBML_DOT0SBML_DOT__peg_._554

Subsystem: Pentose and glucuronate interconversions